Transport, ER in Yarrowia lipolytica
Subsystem of Genome-scale model of Yarrowia lipolytica W29 (yhong075-sketch/iyali26_gem), a genome-scale metabolic model of Yarrowia lipolytica. It holds 49 reactions.

- 1D-myo-inositol 1-phosphate [endoplasmic reticulum] <=> 1D-myo-inositol 1-phosphate [cytoplasm]. 1D-myo-inositol 1-phosphate transport, no gene assigned.
- ADP [cytoplasm] <=> ADP [endoplasmic reticulum]. ADP transport, no gene assigned.
- ATP [cytoplasm] <=> ATP [endoplasmic reticulum]. ATP transport, no gene assigned.
- CO2 [cytoplasm] <=> CO2 [endoplasmic reticulum]. CO2 transport, no gene assigned.
- CoA [cytoplasm] <=> CoA [endoplasmic reticulum]. coenzyme A transport, no gene assigned.
- dolichyl phosphate [cytoplasm] <=> dolichyl phosphate [endoplasmic reticulum]. dolichol phosphate transport, no gene assigned.
- ergosta-5,7,22,24(28)-tetraen-3beta-ol [cytoplasm] <=> ergosta-5,7,22,24(28)-tetraen-3beta-ol [endoplasmic reticulum]. ergosta-5,6,22,24,(28)-tetraen-3beta-ol transport, no gene assigned.
- ergosterol [endoplasmic reticulum] <=> ergosterol [cytoplasm]. ergosterol transport, no gene assigned.
- hexacosanoyl-CoA [cytoplasm] <=> hexacosanoyl-CoA [endoplasmic reticulum]. hexacosanoyl-CoA transport, no gene assigned.
- L-serine [cytoplasm] <=> L-serine [endoplasmic reticulum]. L-serine transport, no gene assigned.
- mannan [cytoplasm] <=> mannan [endoplasmic reticulum]. mannan transport, no gene assigned.
- NADP(+)_C21H28N7O17P3 [cytoplasm] <=> NADP(+)_C21H28N7O17P3 [endoplasmic reticulum]. NADP(+) transport, no gene assigned.
- NADPH [cytoplasm] <=> NADPH [endoplasmic reticulum]. NADPH transport, no gene assigned.
- oxygen [cytoplasm] <=> oxygen [endoplasmic reticulum]. O2 transport, no gene assigned.
- palmitoyl-CoA [cytoplasm] <=> palmitoyl-CoA [endoplasmic reticulum]. palmitoyl-CoA transport, no gene assigned.
- squalene [cytoplasm] <=> squalene [endoplasmic reticulum]. squalene transport, no gene assigned.
- (S)-2,3-epoxysqualene [endoplasmic reticulum] <=> (S)-2,3-epoxysqualene [cytoplasm]. squalene-2,3-epoxide transport, no gene assigned.
- tetracosanoyl-CoA [cytoplasm] <=> tetracosanoyl-CoA [endoplasmic reticulum]. tetracosanoyl-CoA transport, no gene assigned.
- H2O [cytoplasm] <=> H2O [endoplasmic reticulum]. water diffusion, no gene assigned.
- dolichyl D-mannosyl phosphate [endoplasmic reticulum] <=> Dolichyl phosphate D-mannose [cytoplasm]. Dolichyl phosphate D-mannose transport, no gene assigned.
- GDP-mannose [endoplasmic reticulum] <=> GDP-alpha-D-mannose [cytoplasm]. GDP-mannose transport, no gene assigned.
- GDP [cytoplasm] <=> GDP [endoplasmic reticulum] + 3 H+_p+1 [cytoplasm]. GDP transport, no gene assigned.
- H+_p+1 [cytoplasm] <=> H+_p+1 [endoplasmic reticulum]. H+ diffusion, no gene assigned.
- UMP [cytoplasm] <=> UMP [endoplasmic reticulum] + 2 H+_p+1 [cytoplasm]. UMP transport, no gene assigned.
- UDP [cytoplasm] <=> UDP [endoplasmic reticulum] + 3 H+_p+1 [cytoplasm]. UDP transport, no gene assigned.
- sphinganine [endoplasmic reticulum] <=> Sphinganine [cytoplasm]. Sphinganine transport, no gene assigned.
- ceramide-1-(C26) [endoplasmic reticulum] <=> Ceramide-1 (Sphinganine:n-C26:0) [cytoplasm]. Ceramide-1 (Sphinganine:n-C26:0) transport, no gene assigned.
- ceramide-1-(C24) [endoplasmic reticulum] <=> Ceramide-1 (Sphinganine:n-C24:0) [cytoplasm]. Ceramide-1 (Sphinganine:n-C24:0) transport, no gene assigned.
- Phytosphingosine [cytoplasm] <=> phytosphingosine [endoplasmic reticulum]. Phytosphingosine transport, no gene assigned.
- ceramide-2-(C24) [endoplasmic reticulum] <=> Ceramide-2 (Phytosphingosine:n-C24:0) [cytoplasm]. Ceramide-2 (Phytosphingosine:n-C24:0) transport, no gene assigned.
- Ceramide-2 (Phytosphingosine:n-C26:0) [cytoplasm] <=> ceramide-2-(C26) [endoplasmic reticulum]. Ceramide-2 (Phytosphingosine:n-C26:0) transport, no gene assigned.
- acyl-CoA [endosomal membrane] <=> Acyl-coA [endoplasmic reticulum]. AC-CoA transport, no gene assigned.
- UDP-glucose [endoplasmic reticulum] <=> UDP-D-glucose [cytoplasm]. UDP-glucose transport, no gene assigned.
- phosphatidate [endosomal membrane] <=> phosphatidate [cytoplasm]. phosphatidate transport, no gene assigned.
- mannosylinositol phosphorylceramide A (C24) [endoplasmic reticulum] <=> mannosylinositol phosphorylceramide A (C24) [cytoplasm]. mannosylinositol phosphorylceramide A (C24)_C54H106NO16P transport, no gene assigned.
- mannosylinositol phosphorylceramide A (C26) [endoplasmic reticulum] <=> mannosylinositol phosphorylceramide A (C26) [cytoplasm]. mannosylinositol phosphorylceramide A (C26)_C56H110NO16P transport, no gene assigned.
- mannosylinositol phosphorylceramide B (C24) [endoplasmic reticulum] <=> mannosylinositol phosphorylceramide B (C24) [cytoplasm]. mannosylinositol phosphorylceramide B (C24)_C54H106NO17P transport, no gene assigned.
- mannosylinositol phosphorylceramide B (C26) [endoplasmic reticulum] <=> mannosylinositol phosphorylceramide B (C26) [cytoplasm]. mannosylinositol phosphorylceramide B (C26)_C56H110NO17P transport, no gene assigned.
- ceramide-3-(C24) [endoplasmic reticulum] <=> Ceramide-3 (Phytosphingosine:n-C24:0OH) [cytoplasm]. Ceramide-3 (Phytosphingosine:n-C24:0OH) trasnport, no gene assigned.
- mannosylinositol phosphorylceramide C (C24) [endoplasmic reticulum] <=> mannosylinositol phosphorylceramide C (C24) [cytoplasm]. mannosylinositol phosphorylceramide C (C24)_C54H106NO18P transport, no gene assigned.
- mannosylinositol phosphorylceramide C (C26) [endoplasmic reticulum] <=> mannosylinositol phosphorylceramide C (C26) [cytoplasm]. mannosylinositol phosphorylceramide C (C26)_C56H110NO18P transport, no gene assigned.
- ceramide-3-(C26) [endoplasmic reticulum] <=> Ceramide-3 (Phytosphingosine:n-C26:0OH) [cytoplasm]. Ceramide-3 (Phytosphingosine:n-C26:0OH)transport, no gene assigned.
- 1,2-Diacyl-sn-glycerol [endoplasmic reticulum] <=> 1,2-Diacyl-sn-glycerol [cytoplasm]. 1,2-Diacyl-sn-glycerol transport, no gene assigned.
- triglyceride [cytoplasm] <=> Triacylglycerol [endoplasmic reticulum]. Triacylglycerol transport, no gene assigned.
- Dolichyl diphosphate [cytoplasm] <=> Dolichyl diphosphate [endoplasmic reticulum]. Dolichyl diphosphate transport, no gene assigned.
- S Adenosyl L methionine [cytoplasm] <=> S-adenosyl-L-methionine [endosomal membrane]. S_Adenosyl_L_methionine transport, no gene assigned.
- S Adenosyl L homocysteine [cytoplasm] <=> S-adenosyl-L-homocysteine [endosomal membrane]. S_Adenosyl_L_homocysteine transport, no gene assigned.
- Dodecanoyl CoA n [cytoplasm] <=> lauroyl-CoA [endosomal membrane]. Dodecanoyl_CoA__n_C120CoA Transport, no gene assigned.
- acetate [endoplasmic reticulum] <=> acetate [cytoplasm]. acetate transport, ER-cytoplasm, no gene assigned.